One subsystem of 2420308.3 (emmamglass/PATHGENN), a genome-scale metabolic model of Streptococcus sp. FDAARGOS_520: 8 reactions and 7 genes.
The model file names no subsystems; reactions are grouped by the subsystem or pathway that their identifiers have in BiGG, VMH, KEGG or MetaCyc, so a group may be only a fragment of its pathway.
The model names genes by KEGG entries, such as sak:SAK_0964. These are probably homologs, not this organism's own genes.

- 4-Methyl-5--2-hydroxyethyl-thiazole + ATP <-> ADP + H+ + 4-Methyl-5--2-phosphoethyl-thiazole in the cytosol. Hydroxyethylthiazole Kinase (EC 2.7.1.50), encoded by sak:SAK_0964.
- 4-Methyl-5--2-phosphoethyl-thiazole + 4-Amino-2-methyl-5-diphosphomethylpyrimidine + H+ <-> Thiamine phosphate + PPi in the cytosol. Tmp-Ppase (EC 2.5.1.3), encoded by sag:SAG0842.
- H2O + Thiamine phosphate -> Phosphate + H+ + Thiamin in the cytosol. Rxnqt-4191.D (EC 3.1.3.-, 3.1.3.100, 3.1.3.2), encoded by sag:SAG1777 or psuu:Psuf_007680.
- Thiamin + ATP <-> TPP + AMP + H+ in the cytosol. Thiamine Pyrophosphokinase (EC 2.7.6.2), encoded by sag:SAG1775.
- H2O + TPP <-> Phosphate + H+ + Thiamine phosphate in the cytosol. Thiamin Diphosphate Phosphohydrolase (EC 3.6.1.15), encoded by sag:SAG1777 or psuu:Psuf_007680.
- Toxopyrimidine + 4-Methyl-5--2-hydroxyethyl-thiazole -> H2O + Thiamin in the cytosol. Thiamin Hydrolase (EC 3.5.99.2), encoded by sag:SAG0839.
- ATP + Toxopyrimidine <-> ADP + H+ + 4-Amino-5-phosphomethyl-2-methylpyrimidine in the cytosol. Hydroxymethylpyrimidine Kinase (Phosphorylating) (EC 2.7.1.49), encoded by sag:SAG0840.
- 4-Amino-5-phosphomethyl-2-methylpyrimidine + ATP <-> ADP + 4-Amino-2-methyl-5-diphosphomethylpyrimidine in the cytosol. Hydroxymethylpyrimidine Phosphokinase (EC 2.7.4.7), encoded by sag:SAG0840.

Genes: sag:SAG0842, sak:SAK_0964, sag:SAG1775, sag:SAG1777, psuu:Psuf_007680, sag:SAG0839, sag:SAG0840

Subsystem: Thiamine metabolism